TCA cycle in an organism or community that the file does not name
Subsystem of P3_D2 (Mvgnu/glyclact), a genome-scale metabolic model of an organism or community that the file does not name. It holds 3 reactions and 5 genes.
The model file names no subsystems; reactions are grouped by the subsystem or pathway that their identifiers have in BiGG, VMH, KEGG or MetaCyc, so a group may be only a fragment of its pathway.

reaction | equation | compartment | EC | gene rule | PMID
Pyruvate carboxylase | ATP + Bicarbonate + Pyruvate => ADP + H+ + Oxaloacetate + Phosphate | cytosol | 6.4.1.1 | HCFLCFEL_02133 | -
Pyruvate dehydrogenase (dihydrolipoamide dehydrogenase) reversible | Dihydrolipoamide + NAD+ => H+ + Lipoamide + NADH | cytosol | 1.8.1.4 | HCFLCFEL_00187 or HCFLCFEL_00374 or HCFLCFEL_02127 | -
Oxoglutarate dehydrogenase (lipoamide) | 2-Oxoglutarate + H+ + Lipoamide <=> CO2 + S Succinyldihydrolipoamide | cytosol | 1.2.4.2 | HCFLCFEL_02766 | -